GCF_000008545.1_ASM854v1 (knightmare0227/DuoMet): Nucleotide Salvage Pathway
Organism: an organism or community that the file does not name
72 reactions and 48 genes.
The model file names no subsystems; reactions are grouped by the subsystem or pathway that their identifiers have in BiGG, VMH, KEGG or MetaCyc, so a group may be only a fragment of its pathway.

1. Adenylate kinase (ADK1), EC 2.7.4.3
   AMP + ATP <=> 2 ADP  (cytosol)
   Genes: NP_229279.1
   Rhea 12973, 12974; KEGG R00127; MetaNetX MNXR95450

2. Adentylate kinase (GTP) (ADK3), EC 2.7.4.10, 2.7.4.4
   AMP + GTP <=> ADP + GDP  (cytosol)
   Genes: NP_229489.1
   Rhea 29863, 29864; MetaNetX MNXR95452

3. Adenylate cyclase (ADNCYC), EC 4.6.1.1
   ATP => CAMP + Diphosphate  (cytosol)
   Rhea 15389, 15390; KEGG R00089; MetaNetX MNXR95444

4. 3',5'-cyclic-nucleotide phosphodiesterase (PDE1), EC 3.1.4.17, 3.1.4.53
   CAMP + H2O => AMP + H+  (cytosol)
   Genes: NP_229347.1
   Rhea 25277, 25278; KEGG R00191; MetaNetX MNXR95886

5. ADPribose diphosphatase (ADPRDP), EC 3.6.1.13
   ADPribose + H2O => AMP + 2 H+ + Alpha-D-Ribose 5-phosphate  (cytosol)
   Genes: NP_228986.1
   MetaNetX MNXR95480

6. Cytidylate kinase (CMP) (CYTK1), EC 2.7.4.14, 2.7.4.25
   ATP + CMP <=> ADP + CDP  (cytosol)
   Genes: NP_229242.1
   Rhea 11600, 11601; KEGG R00512; MetaNetX MNXR97047

7. Pyruvate kinase(4) (PYK4), EC 2.7.1.40
   CDP + H+ + Phosphoenolpyruvate => CTP + Pyruvate  (cytosol)
   KEGG R00572; MetaNetX MNXR103373

8. Nucleoside-triphosphatase (CTP) (NTP5), EC 3.6.1.15, 3.6.1.5
   CTP + H2O => CDP + H+ + Phosphate  (cytosol)
   Genes: NP_227974.1 or NP_229516.1
   Rhea 29387, 29388; KEGG R00569; MetaNetX MNXR102045

9. Ribonucleoside-diphosphate reductase (CDP) (RNDR3), EC 1.17.4.1
   CDP + Reduced thioredoxin => DCDP + H2O + Oxidized thioredoxin  (cytosol)
   Genes: NP_227934.1
   KEGG R02024; MetaNetX MNXR104064

10. Cytidylate kinase (dCMP) (CYTK2), EC 2.7.4.13, 2.7.4.14, 2.7.4.25
   ATP + DCMP <=> ADP + DCDP  (cytosol)
   Genes: NP_229242.1
   Rhea 25094, 25095; KEGG R01665; MetaNetX MNXR97053

11. Ribonucleoside-diphosphate reductase (CDP) (glutaredoxin) (RNDR3b)
   CDP + Glutaredoxin (reduced) => DCDP + Glutaredoxin (oxidized) + H2O  (cytosol)
   Genes: NP_228837.1
   MetaNetX MNXR104065

12. Nucleoside triphosphate pyrophosphorylase (ctp) (NTPP4), EC 3.6.1.65, 3.6.1.8, 3.6.1.9
   CTP + H2O => CMP + H+ + Diphosphate  (cytosol)
   Genes: NP_228721.1
   Rhea 27762, 27763; KEGG R00515; MetaNetX MNXR102053

13. Ribonucleoside triphosphate reductase  CTP (RNTR3), EC 1.17.4.2
   CTP + Reduced thioredoxin => DCTP + H2O + Oxidized thioredoxin  (cytosol)
   Genes: NP_228195.1
   KEGG R02022; MetaNetX MNXR104076

14. Nucleoside triphosphate pyrophosphorylase (dctp) (NTPP3), EC 3.6.1.12, 3.6.1.65, 3.6.1.9
   DCTP + H2O => DCMP + H+ + Diphosphate  (cytosol)
   Genes: NP_228721.1
   Rhea 22636, 22637; KEGG R01668; MetaNetX MNXR97203

15. 5'-nucleotidase (dCMP) (NTD3), EC 3.1.3.5, 3.1.3.89
   DCMP + H2O => Deoxycytidine + Phosphate  (cytosol)
   Genes: NP_229462.1
   Rhea 29363, 29364; KEGG R01664; MetaNetX MNXR102033

16. Deoxycytidine deaminase (DCYTD), EC 3.5.4.5
   Deoxycytidine + H2O + H+ => Deoxyuridine + Ammonium  (cytosol)
   Genes: NP_228655.1
   Rhea 13433, 13434; KEGG R02485; MetaNetX MNXR97207

17. Deoxyuridine kinase (ATP:Deoxyuridine) (DURIK1), EC 2.7.1.145, 2.7.1.21
   ATP + Deoxyuridine => ADP + DUMP + H+  (cytosol)
   Genes: NP_228211.1
   Rhea 28206, 28207; KEGG R02099; MetaNetX MNXR97817

18. 5'-nucleotidase (dUMP) (NTD1), EC 3.1.3.5, 3.1.3.89
   DUMP + H2O => Deoxyuridine + Phosphate  (cytosol)
   Genes: NP_228982.1 or NP_229462.1
   Rhea 29355, 29356; KEGG R02102; MetaNetX MNXR102028

19. Uridylate kinase (dUMP) (URIDK2r), EC 2.7.4.13, 2.7.4.4, 2.7.4.9
   ATP + DUMP <=> ADP + DUDP  (cytosol)
   Genes: NP_228566.1 or NP_229242.1 or NP_229404.1
   Rhea 30655, 30656; KEGG R02098; MetaNetX MNXR105160

20. Diguanylate cyclase (DGUNC)
   2 GTP => Cyclic diguanosine monophosphate + 2 Diphosphate  (cytosol)
   Genes: NP_227923.1 or NP_227942.1 or NP_227958.1 or NP_228780.1 or NP_228969.1 or NP_228989.1 or NP_229063.1 or NP_229161.1 or NP_229394.1 or NP_229585.1 or NP_229627.1
   MetaNetX MNXR97353

21. Guanylate cyclase (GUACYC), EC 4.6.1.1, 4.6.1.2
   GTP => 3',5'-Cyclic GMP + Diphosphate  (cytosol)
   Genes: NP_228218.1 or NP_229394.1
   Rhea 13665, 13666; KEGG R00434; MetaNetX MNXR100463

22. 3',5'-cyclic-nucleotide phosphodiesterase (PDE4), EC 3.1.4.17, 3.1.4.35
   3',5'-Cyclic GMP + H2O => GMP + H+  (cytosol)
   Genes: NP_227958.1 or NP_229347.1
   Rhea 16957, 16958; KEGG R01234; MetaNetX MNXR100078

23. Guanylate kinase (GMP:ATP) (GK1), EC 2.7.4.8
   ATP + GMP <=> ADP + GDP  (cytosol)
   Genes: NP_229489.1
   Rhea 20780, 20781; KEGG R00332; MetaNetX MNXR100144

24. 5'-nucleotidase (GMP) (NTD9), EC 3.1.3.5
   GMP + H2O => Guanosine + Phosphate  (cytosol)
   Genes: NP_229462.1 or NP_229674.1
   Rhea 27714, 27715; KEGG R01227; MetaNetX MNXR100381

25. Purine-nucleoside phosphorylase (Guanosine) (PUNP3), EC 2.4.2.1, 2.4.2.15
   Guanosine + Phosphate <=> Guanine + Alpha-D-Ribose 1-phosphate  (cytosol)
   Genes: NP_229396.1 or NP_229535.1
   Rhea 13233, 13234; KEGG R02147; MetaNetX MNXR103345

26. Guanine phosphoribosyltransferase (GUAPRT), EC 2.4.2.22, 2.4.2.7, 2.4.2.8
   Guanine + 5-Phospho-alpha-D-ribose 1-diphosphate => GMP + Diphosphate  (cytosol)
   Genes: NP_229185.1
   Rhea 25424, 25425; KEGG R01229; MetaNetX MNXR100409

27. Purine-nucleoside phosphorylase (Deoxyguanosine) (PUNP4), EC 2.4.2.1, 2.4.2.4
   Deoxyguanosine + Phosphate <=> 2-Deoxy-D-ribose 1-phosphate + Guanine  (cytosol)
   Genes: NP_229396.1 or NP_229535.1
   Rhea 27738, 27739; KEGG R01969; MetaNetX MNXR103346

28. Purine-nucleoside phosphorylase (Deoxyadenosine) (PUNP2), EC 2.4.2.1
   Deoxyadenosine + Phosphate <=> 2-Deoxy-D-ribose 1-phosphate + Adenine  (cytosol)
   Genes: NP_229396.1 or NP_229535.1
   Rhea 27742, 27743; KEGG R02557; MetaNetX MNXR103344

29. Thymidine phosphorylase (TMDPP), EC 2.4.2.2, 2.4.2.4
   Phosphate + Thymidine <=> 2-Deoxy-D-ribose 1-phosphate + Thymine  (cytosol)
   Genes: NP_229453.1
   Rhea 16037, 16038; KEGG R01570; MetaNetX MNXR104887

30. Adenine phosphoribosyltransferase (ADPT), EC 2.4.2.7, 2.4.2.8
   Adenine + 5-Phospho-alpha-D-ribose 1-diphosphate => AMP + Diphosphate  (cytosol)
   Genes: NP_229185.1
   Rhea 16609, 16610; KEGG R00190; MetaNetX MNXR95482

31. Purine-nucleoside phosphorylase (Adenosine) (PUNP1), EC 2.4.2.1
   Adenosine + Phosphate <=> Adenine + Alpha-D-Ribose 1-phosphate  (cytosol)
   Genes: NP_228220.1 or NP_229396.1 or NP_229535.1
   Rhea 27642, 27643; KEGG R01561; MetaNetX MNXR103343

32. Purine-nucleoside phosphorylase (Inosine) (PUNP5), EC 2.4.2.1, 2.4.2.15
   Inosine + Phosphate <=> Hypoxanthine + Alpha-D-Ribose 1-phosphate  (cytosol)
   Genes: NP_229396.1 or NP_229535.1
   Rhea 27646, 27647; KEGG R01863; MetaNetX MNXR103347

33. Hypoxanthine phosphoribosyltransferase (Hypoxanthine) (HXPRT), EC 2.4.2.8
   Hypoxanthine + 5-Phospho-alpha-D-ribose 1-diphosphate => IMP + Diphosphate  (cytosol)
   Genes: NP_228021.1
   Rhea 17973, 17974; KEGG R01132; MetaNetX MNXR100752

34. 5'-nucleotidase (IMP) (NTD11), EC 3.1.3.5, 3.1.3.99
   H2O + IMP => Inosine + Phosphate  (cytosol)
   Genes: NP_229462.1 or NP_229674.1
   Rhea 27718, 27719; KEGG R01126; MetaNetX MNXR102030

35. Linear diguanylate phosphodiesterase (LDGUNPD)
   5-Phosphoguanylyl(3->5)guanosine + H2O => 2 GMP + H+  (cytosol)
   MetaNetX MNXR101036

36. Nicotinate-nucleotide adenylyltransferase (NNATr), EC 2.7.7.1, 2.7.7.18
   ATP + H+ + Nicotinate D-ribonucleotide <=> Deamino-NAD+ + Diphosphate  (cytosol)
   Genes: NP_227913.1
   Rhea 22860, 22861; KEGG R03005; MetaNetX MNXR101978

37. 5'-nucleotidase (CMP) (NTD4), EC 3.1.3.5, 3.1.3.91
   CMP + H2O => Cytidine + Phosphate  (cytosol)
   Genes: NP_229462.1 or NP_229674.1
   Rhea 29367, 29368; KEGG R00511; MetaNetX MNXR102034

38. Cytidine deaminase (CYTD), EC 3.5.4.5
   Cytidine + H2O + H+ => Ammonium + Uridine  (cytosol)
   Genes: NP_228655.1
   Rhea 16069, 16070; KEGG R01878; MetaNetX MNXR97039

39. Uridine kinase  ATPUridine (URIK1), EC 2.7.1.213, 2.7.1.48
   ATP + Uridine => ADP + H+ + UMP  (cytosol)
   Genes: NP_228560.1
   Rhea 16825, 16826; KEGG R00964; MetaNetX MNXR105162

40. 5'-nucleotidase (UMP) (NTD2), EC 3.1.3.5
   H2O + UMP => Phosphate + Uridine  (cytosol)
   Genes: NP_228982.1 or NP_229462.1 or NP_229674.1
   Rhea 29359, 29360; KEGG R00963; MetaNetX MNXR102032

41. Uridine kinase (GTP:Uridine) (URIK2), EC 2.7.1.48
   GTP + Uridine => GDP + H+ + UMP  (cytosol)
   Genes: NP_228560.1
   Rhea 27650, 27651; KEGG R00968; MetaNetX MNXR105163

42. UMP kinase (UMPK), EC 2.7.4.14, 2.7.4.22, 2.7.4.4
   ATP + UMP <=> ADP + UDP  (cytosol)
   Genes: NP_229242.1 or NP_229404.1
   Rhea 24400, 24401; KEGG R00158; MetaNetX MNXR105118

43. Cytidine kinase (GTP) (CYTDK2), EC 2.7.1.213, 2.7.1.48
   Cytidine + GTP => CMP + GDP + H+  (cytosol)
   Genes: NP_228560.1
   Rhea 28162, 28163; KEGG R00517; MetaNetX MNXR97042

44. 5'-nucleotidase (AMP) (NTD7), EC 3.1.3.5
   AMP + H2O => Adenosine + Phosphate  (cytosol)
   Genes: NP_229462.1 or NP_229674.1
   Rhea 29375, 29376; KEGG R00183; MetaNetX MNXR102037

45. Adenosine deaminase (ADA), EC 3.5.4.4
   Adenosine + H2O + H+ => Inosine + Ammonium  (cytosol)
   Genes: NP_228744.1
   Rhea 24408, 24409; KEGG R01560; MetaNetX MNXR95432

46. Nucleoside-triphosphatase (ITP) (NTP10), EC 3.6.1.5
   H2O + ITP => H+ + IDP + Phosphate  (cytosol)
   Genes: NP_229516.1
   Rhea 28330, 28331; KEGG R00719; MetaNetX MNXR100892

47. Nucleoside-triphosphatase (GTP) (NTP3), EC 3.6.1.15, 3.6.1.5, 3.6.5.1, 3.6.5.2, 3.6.5.3, 3.6.5.4, 3.6.5.5, 3.6.5.6
   GTP + H2O => GDP + H+ + Phosphate  (cytosol)
   Genes: NP_228255.1 or NP_228337.1 or NP_228584.1 or NP_229303.1 or NP_229516.1 or (NP_227974.1 and NP_229302.1 and NP_229303.1 and NP_229451.1)
   Rhea 19669, 19670; KEGG R00335; MetaNetX MNXR102043

48. Nucleoside triphosphate pyrophosphorylase (gtp) (NTPP2), EC 3.6.1.-, 3.6.1.8, 3.6.1.9
   GTP + H2O => GMP + H+ + Diphosphate  (cytosol)
   Genes: NP_228721.1
   Rhea 29391, 29392; KEGG R00426; MetaNetX MNXR102052

49. Nucleoside triphosphate pyrophosphorylase (atp) (NTPP6), EC 3.6.1.8, 3.6.1.9
   ATP + H2O => AMP + H+ + Diphosphate  (cytosol)
   Genes: NP_228721.1
   Rhea 14245, 14246; KEGG R00087; MetaNetX MNXR102054

50. Nucleoside triphosphate pyrophosphorylase (utp) (NTPP8), EC 3.6.1.8, 3.6.1.9
   H2O + UTP => H+ + Diphosphate + UMP  (cytosol)
   Genes: NP_228721.1 or NP_229356.1
   Rhea 29395, 29396; KEGG R00662; MetaNetX MNXR102055

51. Ribonucleoside-diphosphate reductase (ADP) (RNDR1), EC 1.17.4.1
   ADP + Reduced thioredoxin => DADP + H2O + Oxidized thioredoxin  (cytosol)
   Genes: NP_227934.1
   KEGG R02017; MetaNetX MNXR104060

52. Ribonucleoside-diphosphate reductase (ADP) (glutaredoxin) (RNDR1b)
   ADP + Glutaredoxin (reduced) => DADP + Glutaredoxin (oxidized) + H2O  (cytosol)
   Genes: NP_228837.1
   MetaNetX MNXR104061

53. Ribonucleoside-diphosphate reductase (GDP) (RNDR2), EC 1.17.4.1
   GDP + Reduced thioredoxin => DGDP + H2O + Oxidized thioredoxin  (cytosol)
   Genes: NP_227934.1
   KEGG R02019; MetaNetX MNXR104062

54. Ribonucleoside-diphosphate reductase (GDP) (glutaredoxin) (RNDR2b)
   GDP + Glutaredoxin (reduced) => DGDP + Glutaredoxin (oxidized) + H2O  (cytosol)
   Genes: NP_228837.1
   MetaNetX MNXR104063

55. Ribonucleoside-diphosphate reductase (UDP) (RNDR4), EC 1.17.4.1
   Reduced thioredoxin + UDP => DUDP + H2O + Oxidized thioredoxin  (cytosol)
   Genes: NP_227934.1
   KEGG R02018; MetaNetX MNXR104066

56. Ribonucleoside-diphosphate reductase (UDP) (glutaredoxin) (RNDR4b)
   Glutaredoxin (reduced) + UDP => DUDP + Glutaredoxin (oxidized) + H2O  (cytosol)
   Genes: NP_228837.1
   MetaNetX MNXR104067

57. Ribonucleoside triphosphate reductase  ATP (RNTR1), EC 1.17.4.2
   ATP + Reduced thioredoxin => DATP + H2O + Oxidized thioredoxin  (cytosol)
   Genes: NP_228195.1
   KEGG R02014; MetaNetX MNXR104070

58. Nucleoside triphosphate pyrophosphorylase (datp) (NTPP5), EC 3.6.1.19, 3.6.1.9
   DATP + H2O => DAMP + H+ + Diphosphate  (cytosol)
   Genes: NP_228721.1
   Rhea 28334, 28335; MetaNetX MNXR97173

59. 5'-nucleotidase (dAMP) (NTD6), EC 3.1.3.5, 3.1.3.89
   DAMP + H2O => Deoxyadenosine + Phosphate  (cytosol)
   Genes: NP_229462.1
   Rhea 29371, 29372; KEGG R02088; MetaNetX MNXR102036

60. Ribonucleoside triphosphate reductase  GTP (RNTR2), EC 1.17.4.2
   GTP + Reduced thioredoxin => DGTP + H2O + Oxidized thioredoxin  (cytosol)
   Genes: NP_228195.1
   KEGG R02020; MetaNetX MNXR104073

61. Nucleoside triphosphate pyrophosphorylase (dgtp) (NTPP1), EC 3.6.1.-, 3.6.1.19, 3.6.1.9
   DGTP + H2O => DGMP + H+ + Diphosphate  (cytosol)
   Genes: NP_228721.1
   Rhea 28362, 28363; KEGG R01855; MetaNetX MNXR102049

62. 5'-nucleotidase (dGMP) (NTD8), EC 3.1.3.5, 3.1.3.89
   DGMP + H2O => Deoxyguanosine + Phosphate  (cytosol)
   Genes: NP_229462.1
   Rhea 29379, 29380; KEGG R01968; MetaNetX MNXR102038

63. Ribonucleoside triphosphate reductase  UTP (RNTR4), EC 1.17.4.2
   Reduced thioredoxin + UTP => DUTP + H2O + Oxidized thioredoxin  (cytosol)
   Genes: NP_228195.1
   KEGG R02023; MetaNetX MNXR104079

64. DUTP diphosphatase (DUTPDP), EC 3.6.1.-, 3.6.1.23, 3.6.1.9
   DUTP + H2O => DUMP + H+ + Diphosphate  (cytosol)
   Genes: NP_228721.1
   Rhea 10248, 10249; KEGG R02100; MetaNetX MNXR97822

65. Uracil phosphoribosyltransferase (UPPRT), EC 2.4.2.9
   5-Phospho-alpha-D-ribose 1-diphosphate + Uracil => Diphosphate + UMP  (cytosol)
   Genes: NP_228530.1
   Rhea 13017, 13018; KEGG R00966; MetaNetX MNXR105142

66. Xanthine phosphoribosyltransferase (XPPT), EC 2.4.2.22, 2.4.2.8
   5-Phospho-alpha-D-ribose 1-diphosphate + Xanthine => Diphosphate + Xanthosine 5'-phosphate  (cytosol)
   Genes: NP_228021.1
   Rhea 10800, 10801; KEGG R02142; MetaNetX MNXR105243

67. 5'-nucleotidase (XMP) (NTD10), EC 3.1.3.5
   H2O + Xanthosine 5'-phosphate => Phosphate + Xanthosine  (cytosol)
   Genes: NP_229462.1 or NP_229674.1
   Rhea 28530, 28531; KEGG R02719; MetaNetX MNXR102029

68. DTMP kinase (DTMPK), EC 2.7.4.12, 2.7.4.13, 2.7.4.9
   ATP + DTMP <=> ADP + DTDP  (cytosol)
   Genes: NP_228905.1
   Rhea 13517, 13518; KEGG R02094; MetaNetX MNXR97804

69. RE2954 (PYK6)
   DTDP + H+ + Phosphoenolpyruvate => DTTP + Pyruvate  (cytosol)

70. Nucleoside triphosphate pyrophosphorylase (dttp) (NTPP7), EC 3.6.1.19, 3.6.1.9
   DTTP + H2O => DTMP + H+ + Diphosphate  (cytosol)
   Genes: NP_228721.1 or NP_229356.1
   Rhea 28534, 28535; KEGG R11323; MetaNetX MNXR97809

71. 5'-nucleotidase (dTMP) (NTD5), EC 3.1.3.35, 3.1.3.5, 3.1.3.89
   DTMP + H2O => Phosphate + Thymidine  (cytosol)
   Genes: NP_228982.1 or NP_229462.1
   Rhea 11080, 11081; KEGG R01569; MetaNetX MNXR102035

72. Thymidine kinase (ATP:thymidine) (TMDK1), EC 2.7.1.145, 2.7.1.21
   ATP + Thymidine => ADP + DTMP + H+  (cytosol)
   Genes: NP_228211.1
   Rhea 19129, 19130; KEGG R01567; MetaNetX MNXR104885